Anaplerotic Reactions in an organism or community that the file does not name
Subsystem of Ponti (uditakankananonononono/mega27-02-virtual-cell), a genome-scale metabolic model of an organism or community that the file does not name. It holds 7 reactions and 9 genes.
The model file names no subsystems; reactions are grouped by the subsystem or pathway that their identifiers have in BiGG, VMH, KEGG or MetaCyc, so a group may be only a fragment of its pathway.

- Isocitrate → Glyoxylate + Succinate in the cytosol. Isocitrate lyase (EC 4.1.3.1), encoded by CA264_09255.
- Acetyl-CoA + Glyoxylate + H2O → Coenzyme A + H+ + L-Malate in the cytosol. Malate synthase (EC 2.3.3.9), encoded by CA264_09260.
- L-Malate + Nicotinamide adenine dinucleotide phosphate → CO2 + Nicotinamide adenine dinucleotide phosphate - reduced + Pyruvate in the cytosol. Malic enzyme (NADP) (EC 1.1.1.40), encoded by CA264_14540.
- H2O + Diphosphate → H+ + 2 Phosphate in the cytosol. Inorganic diphosphatase (EC 3.6.1.1), encoded by CA264_12185 or CA264_15160 or CA264_16290 or CA264_19525.
- H2O + Inorganic triphosphate → H+ + Phosphate + Diphosphate in the cytosol. Inorganic triphosphatase (EC 3.6.1.25), encoded by CA264_12185 or CA264_19525.
- CO2 + H2O + Phosphoenolpyruvate → H+ + Oxaloacetate + Phosphate in the cytosol. Phosphoenolpyruvate carboxylase (EC 4.1.1.31), encoded by CA264_05530.
- ATP + Oxaloacetate → ADP + CO2 + Phosphoenolpyruvate in the cytosol. Phosphoenolpyruvate carboxykinase (EC 4.1.1.49), encoded by CA264_05270.